One subsystem of Core_model_1_0_0_alpha (Subasree514/Flux_Simulations), a genome-scale metabolic model of an organism or community that the file does not name: 3 reactions.

reaction | equation | compartment | EC | gene rule | PMID
PGLYCDEHYDROG-RXN:Phosphoglycerate dehydrogenase | 3-Phosphoglycerate + NAD <=> 3-P-HYDROXYPYRUVATE + NADH + H+ | plastid | 1.1.1.95 | - | -
PSERTRANSAM-RXN:Phosphoserine aminotransferase | 3-P-HYDROXYPYRUVATE + L-Glutamate <=> 2-KETOGLUTARATE + 3-P-SERINE | plastid | 2.6.1.52 | - | -
RXN0-5114:NIL | 3-P-SERINE + H2O => Pi + L-Serine | plastid | 3.1.3.3 | - | -

Subsystem: L-serine Biosynthesis